Nitrogen metabolism in Enterobacter aerogenes EA1509E
Subsystem of AGORA2 Enterobacter aerogenes EA1509E, a genome-scale metabolic model of Enterobacter aerogenes EA1509E, version 2.01. It holds 8 reactions and 5 genes.

reaction | equation | compartment | EC | gene rule | PMID
carbamate hydro-lyase | Cyanate + H2O → Carbamate | cytosol | 4.2.1.104 | EAEROS_RS10650 | -
carbamate hydro-lyase | Carbamate + 2 H+ ⇌ CO2 + Ammonium | cytosol | 4.2.1.104 | EAEROS_RS10650 | -
Cyanate C-N-lyase | Cyanate + H+ + Bicarbonate ⇌ Carbamate + CO2 | cytosol | - | EAEROS_RS10650 | -
NADH:hydroxylamine oxidoreductase | H2O + NAD+ + Ammonium ⇌ 2 H+ + Hydroxylamine + NADH | cytosol | - | WP_015367502.1 or EAEROS_RS11425 | -
nitric oxide dioxygenase | NADH + 2 Nitric oxide + 2 O2 → H+ + NAD+ + 2 Nitrate | cytosol | 1.14.12.17 | 935296.3.5205_88.peg | -
nitrate reductase NADH | H+ + NADH + Nitrate → H2O + NAD+ + Nitrite | cytosol | 1.7.1.1 | 935296.3.1863_34.peg | -
nitrate reductase NADPH | H+ + NADPH + Nitrate → H2O + NADP+ + Nitrite | cytosol | 1.7.1.3 | 935296.3.1863_34.peg | -
nitric oxide dioxygenase | NADPH + 2 Nitric oxide + 2 O2 → H+ + NADP+ + 2 Nitrate | cytosol | 1.14.12.17 | 935296.3.5205_88.peg | -

Genes: EAEROS_RS10650, WP_015367502.1, EAEROS_RS11425, 935296.3.5205_88.peg, 935296.3.1863_34.peg